Fatty acid oxidation in Enterococcus faecium LCT EF258
Subsystem of AGORA2 Enterococcus faecium LCT EF258, a genome-scale metabolic model of Enterococcus faecium LCT EF258, version 2.01. It holds 3 reactions and 6 genes.

reaction | equation | compartment | EC | gene rule | PMID
ACAH: O-Acylcarnitine acylhydrolase | H2O + O-Acylcarnitine <=> R total + L-Carnitine + H+ | cytosol | - | D449_RS0110385 or WP_002335468.1 | -
ACOATA: Acetyl Coenzyme A Acp Transacylase | acyl carrier protein + Acetyl-CoA <=> Acetyl-ACP + CoA | cytosol | 2.3.1.38 | D449_RS0111450 and D449_RS0111430 | -
PCOAAT: Palmitoyl-CoA:retinol O-acyltransferase | O2 + Palmitoyl-CoA (n-C16:0CoA) + All-trans-Retinol => Retinyl Palmitate + CoA + H2O | cytosol | - | WP_002291445.1 or D449_RS0102160 | -